One subsystem of LR_RA_Cellulose (itsamit/BovineGut), a genome-scale metabolic model of an organism or community that the file does not name: 23 reactions and 22 genes.
The model file names no subsystems; reactions are grouped by the subsystem or pathway that their identifiers have in BiGG, VMH, KEGG or MetaCyc, so a group may be only a fragment of its pathway.

- Glucose-1-phosphate + ATP <-> ADPglucose + PPi in the c0ra. ATP alpha D glucose 1 phosphate adenylyltransferase (EC 2.7.7.27), encoded by (fig|6666666.1104744.peg.270) and (fig|6666666.1104744.peg.269).
- Celloheptaose + H2O <-> Cellohexaose + D-Glucose in the c0ra. 1,4-beta-D-Glucan glucohydrolase (EC 3.2.1.74), encoded by fig|6666666.1104744.peg.2812 or fig|6666666.1104744.peg.1493 or fig|6666666.1104744.peg.939.
- Maltose + Maltotetraose <-> Maltopentaose + D-Glucose in the c0ra. Amylomaltase (maltotetraose) (EC 2.4.1.25, 2.4.1.8, 3.2.1.20), encoded by fig|6666666.1104744.peg.310.
- Cellotriose + H2O <-> CELB + D-Glucose in the c0ra. cellotriose glucohydrolase (EC 3.2.1.74), encoded by fig|6666666.1104744.peg.1493 or fig|6666666.1104744.peg.939 or fig|6666666.1104744.peg.2812.
- Cellopentaose + H2O <-> Cellotetraose + D-Glucose in the c0ra. 1,4-beta-D-Glucan glucohydrolase (EC 3.2.1.74), encoded by fig|6666666.1104744.peg.2812 or fig|6666666.1104744.peg.939 or fig|6666666.1104744.peg.1493.
- Maltose + Maltopentaose <-> Maltohexaose + D-Glucose in the c0ra. Amylomaltase (maltopentaose) (EC 2.4.1.25, 2.4.1.8, 3.2.1.20), encoded by fig|6666666.1104744.peg.310.
- Maltose + Amylotriose <-> D-Glucose + Maltotetraose in the c0ra. Amylomaltase (maltotriose) (EC 2.4.1.25, 2.4.1.8, 3.2.1.20), encoded by fig|6666666.1104744.peg.310.
- H2O + Cellotetraose <-> D-Glucose + Cellotriose in the c0ra. 1,4-beta-D-Glucan glucohydrolase (EC 3.2.1.74), encoded by fig|6666666.1104744.peg.2812 or fig|6666666.1104744.peg.939 or fig|6666666.1104744.peg.1493.
- Starch + H2O <-> Amylose + D-Glucose in the c0ra. Dextrin 6-alpha-D-glucanohydrolase (EC 3.2.1.33), encoded by fig|6666666.1104744.peg.3077 or fig|6666666.1104744.peg.2866.
- H2O + Cellohexaose <-> D-Glucose + Cellopentaose in the c0ra. 1,4-beta-D-Glucan glucohydrolase (EC 3.2.1.74), encoded by fig|6666666.1104744.peg.1493 or fig|6666666.1104744.peg.939 or fig|6666666.1104744.peg.2812.
- H2O + CELB -> 2 beta-D-Glucose in the c0ra. cellobiose glucohydrolase (EC 3.2.1.21), encoded by fig|6666666.1104744.peg.3054 or fig|6666666.1104744.peg.1956 or fig|6666666.1104744.peg.3147.
- H2O + CELB -> 2 D-Glucose in the c0ra. cellobiose glucohydrolase (EC 3.2.1.21, 3.2.1.74), encoded by fig|6666666.1104744.peg.3147 or fig|6666666.1104744.peg.1956 or fig|6666666.1104744.peg.3054 or fig|6666666.1104744.peg.1493 or fig|6666666.1104744.peg.939 or fig|6666666.1104744.peg.2812.
- H+ + Glucose-1-phosphate + 1,3-Bisphospho-D-glycerate <-> 3-Phosphoglycerate + alpha-D-glucose-1,6-biphosphate in the c0ra. 3 phospho D glyceroyl phosphate alpha D glucose 1 phosphate 6 phosphotransferase (EC 2.7.1.106), encoded by fig|6666666.1104744.peg.2678 or fig|6666666.1104744.peg.460 or fig|6666666.1104744.peg.1779.
- H2O + 6-Phosphosucrose <-> D-glucose-6-phosphate + D-Fructose in the c0ra. Sucrose 6-phosphate fructohydrolase (EC 3.2.1.26), encoded by fig|6666666.1104744.peg.703.
- Glucose-1-phosphate + ATP <-> ADPglucose + PPi in the c0lr. ATP alpha D glucose 1 phosphate adenylyltransferase (EC 2.7.7.27), encoded by (fig|6666666.1104740.peg.981) and (fig|6666666.1104740.peg.982).
- TRHL + Phosphate <-> beta-D-Glucose 1-phosphate + D-Glucose in the c0lr. alpha,alpha-Trehalose:orthophosphate beta-D-glucosyltransferase (EC 2.4.1.64), encoded by unknown gene and (fig|6666666.1104740.peg.332).
- Phosphate + Maltose <-> D-Glucose + beta-D-Glucose 1-phosphate in the c0lr. Maltose phosphate 1 beta D glucosyltransferase (EC 2.4.1.8), encoded by unknown gene and (fig|6666666.1104740.peg.332).
- Amylotriose + H2O <-> D-Glucose + Maltose in the c0lr. Maltodextrin glucosidase (maltotriose) (EC 2.4.1.8, 3.2.1.20), encoded by fig|6666666.1104740.peg.168.
- Maltose + H2O -> 2 D-Glucose in the c0lr. maltose glucohydrolase (EC 3.2.1.20), encoded by fig|6666666.1104740.peg.168.
- beta-D-Glucose 1-phosphate <-> beta-D-Glucose 6-phosphate in the c0lr. beta-D-Glucose 1-phosphate 1,6-phosphomutase (EC 5.4.2.6), encoded by fig|6666666.1104740.peg.331 or fig|6666666.1104740.peg.331.
- CELB + H2O -> 2 beta-D-Glucose in the c0lr. cellobiose glucohydrolase (EC 3.2.1.21), encoded by fig|6666666.1104740.peg.377.
- H+ + Glucose-1-phosphate + 1,3-Bisphospho-D-glycerate <-> alpha-D-glucose-1,6-biphosphate + 3-Phosphoglycerate in the c0lr. 3 phospho D glyceroyl phosphate alpha D glucose 1 phosphate 6 phosphotransferase (EC 2.7.1.106), encoded by fig|6666666.1104740.peg.810.
- H2O + CELB -> 2 D-Glucose in the c0lr. cellobiose glucohydrolase (EC 3.2.1.21, 3.2.1.74), encoded by fig|6666666.1104740.peg.377.

Genes: fig|6666666.1104744.peg.310, fig|6666666.1104744.peg.270, fig|6666666.1104744.peg.269, fig|6666666.1104744.peg.1493, fig|6666666.1104744.peg.939, fig|6666666.1104744.peg.2812, fig|6666666.1104744.peg.3054, fig|6666666.1104744.peg.1956, fig|6666666.1104744.peg.3147, fig|6666666.1104744.peg.2678, fig|6666666.1104744.peg.460, fig|6666666.1104744.peg.1779, fig|6666666.1104744.peg.703, fig|6666666.1104744.peg.3077, fig|6666666.1104744.peg.2866, fig|6666666.1104740.peg.168, fig|6666666.1104740.peg.981, fig|6666666.1104740.peg.982, fig|6666666.1104740.peg.332, fig|6666666.1104740.peg.377, fig|6666666.1104740.peg.810, fig|6666666.1104740.peg.331

Subsystem: Starch and sucrose metabolism